Membrane bioenergetics in an organism or community that the file does not name
Subsystem of E3M09 (sirno/niche_expansion_data), a genome-scale metabolic model of an organism or community that the file does not name. It holds 4 reactions and 2 genes.
The model file names no subsystems; reactions are grouped by the subsystem or pathway that their identifiers have in BiGG, VMH, KEGG or MetaCyc, so a group may be only a fragment of its pathway.

1. FMN reductase  NADPH dependent
   FMN + H+ + NADPH -> NADP+ + Flavin mononucleotide reduced  (cytosol)

2. Menauinol oxidase  72 protons
   4 H+ [cytosol] + 0.5 O2 [cytosol] + Menaquinol 7 [cytosol] -> H2O [cytosol] + 4 H+ [extracellular space] + Menaquinone 7 [cytosol]
   Genes: SEED_fig_6666666_304732_peg_645

3. NADH dehydrogenase  Menaquinone 7  no proton
   H+ + NADH + Menaquinone 7 -> NAD+ + Menaquinol 7  (cytosol)

4. Nitrate reductase
   2 H+ [cytosol] + Nitrate [cytosol] + Menaquinol 7 [cytosol] -> H2O [cytosol] + Nitrite [cytosol] + 2 H+ [extracellular space] + Menaquinone 7 [cytosol]
   Genes: SEED_fig_6666666_304732_peg_638

Genes: SEED_fig_6666666_304732_peg_645, SEED_fig_6666666_304732_peg_638